A KEGG organism pathway
Organism: Escherichia coli O127:H6 E2348/69 (EPEC) (Prokaryotes > Bacteria > Enterobacteria > Escherichia)
Projected from a reference pathway through KEGG orthologs, so not all of it need apply to this organism.

## Genes
- fliE (E2348C_2051): flagellar basal-body component [K02408]
- fliF (E2348C_2052): flagellar basal-body MS-ring and collar protein [K02409]
- fliG (E2348C_2053): flagellar motor switching and energizing component protein FliG [K02410]
- fliH (E2348C_2054): flagellar biosynthesis protein FliH [K02411]
- fliI (E2348C_2055): flagellum-specific ATP synthase FliI [K02412; EC 7.4.2.8]
- fliJ (E2348C_2056): flagellar protein [K02413]
- fliK (E2348C_2057): flagellar hook-length control protein FliK [K02414]
- fliL (E2348C_2058): flagellar biosynthesis protein [K02415]
- fliM (E2348C_2059): flagellar motor switching and energizing component [K02416]
- fliN (E2348C_2060): flagellar motor switching and energizing component FliN [K02417]
- fliO (E2348C_2061): flagellar biosynthesis protein [K02418]
- fliP (E2348C_2062): flagellar biosynthesis protein FliP [K02419]
- fliQ (E2348C_2063): flagellar biosynthesis protein [K02420]
- fliR (E2348C_2064): flagellar export pore protein [K02421]
- flhE (E2348C_2002): predicted protein [K03516]
- flhA (E2348C_2003): predicted flagellar export pore protein FlhA [K02400]
- flhB (E2348C_2004): predicted flagellar export pore protein FlhB [K02401]
- flgA (E2348C_1162): assembly protein for flagellar basal-bodyperiplasmic P ring [K02386]
- flgB (E2348C_1163): flagellar component of cell-proximal portion of basal-body rod [K02387]
- flgC (E2348C_1164): flagellar component of cell-proximal portion of basal-body rod [K02388]
- flgD (E2348C_1165): flagellar hook assembly protein [K02389]
- flgE (E2348C_1166): flagellar hook protein [K02390]
- flgF (E2348C_1167): flagellar component of cell-proximal portion of basal-body rod [K02391]
- flgG (E2348C_1168): flagellar component of cell-distal portion of basal-body rod [K02392]
- flgH (E2348C_1169): flagellar protein of basal-body outer-membrane L ring [K02393]
- flgI (E2348C_1170): predicted flagellar basal body protein [K02394]
- flgJ (E2348C_1171): muramidase FlgJ [K02395]
- flgK (E2348C_1172): flagellar hook-filament junction protein 1 [K02396]
- flgL (E2348C_1173): flagellar hook-filament junction protein [K02397]
- fliC (E2348C_2041): flagellar filament structural protein (flagellin) [K02406]
- fliD (E2348C_2042): flagellar filament capping protein [K02407]
- fliS (E2348C_2043): flagellar protein potentiates polymerization [K02422]
- fliT (E2348C_2044): predicted chaperone FliT [K02423]
- motA (E2348C_2013): proton conductor component MotA of flagella motor [K02556]
- mbhA (E2348C_0225): flagellar system protein MbhA [K02557]
- motB (E2348C_2012): protein that enables flagellar motor rotation [K02557]
- flgM (E2348C_1161): anti-sigma factor for FliA (sigma 28) [K02398]
- flgN (E2348C_1160): export chaperone for FlgK and FlgL [K02399]
- fliY (E2348C_2038): cystine transporter subunit [K02424]
- fliZ (E2348C_2039): predicted regulator of FliA activity [K02425]
- rpoD (E2348C_3360): RNA polymerase, sigma 70 (sigma D) factor [K03086]
- flhD (E2348C_2015): DNA-binding transcriptional dual regulator with FlhC [K02403]
- flhC (E2348C_2014): DNA-binding transcriptional dual regulator with FlhD [K02402]
- rpoN (E2348C_3481): RNA polymerase, sigma 54 (sigma N) factor [K03092]
- fliA (E2348C_2040): RNA polymerase, sigma 28 (sigma F) factor [K02405]

The pathway described above: Flagellar assembly - Escherichia coli O127:H6 E2348/69 (EPEC)
KEGG pathway ecg02040
Class: Cellular Processes > Cell motility

## Related pathways
- Bacterial chemotaxis; Bacterial secretion system
